One subsystem of AGORA2 Pseudomonas mendocina DLHK, a genome-scale metabolic model of Pseudomonas mendocina DLHK, version 2.01: 5 reactions and 7 genes.
Reactions are grouped by the subsystem they have in other AGORA2 strains.

1. 8-amino-7-oxononanoate synthase, EC 2.3.1.47
   L-alanine + proton + Pimeloyl-CoA <=> 8-Amino-7-oxononanoate + Carbon dioxide + Coenzyme A  (cytoplasm)
   Genes: A471_RS20435
   MetaNetX MNXR733

2. adenosylmethionine-8-amino-7-oxononanoate transaminase, EC 2.6.1.62
   8-Amino-7-oxononanoate + S-Adenosyl-L-methionine <=> S-Adenosyl-4-methylthio-2-oxobutanoate + 7,8-Diaminononanoate  (cytoplasm)
   Genes: A471_RS19130
   MetaNetX MNXR700

3. dethiobiotin synthase, EC 6.3.3.3
   ATP + Carbon dioxide + 7,8-Diaminononanoate => ADP + Dethiobiotin + 3 proton + hydrogenphosphate  (cytoplasm)
   Genes: A471_RS20420
   MetaNetX MNXR1455

4. Biotin synthase, EC 2.8.1.6
   S-Adenosyl-L-methionine + Dethiobiotin + Sulfur => Biotin + 5-Deoxyadenosine + proton + L-methionine  (cytoplasm)
   Genes: A471_RS20440
   MetaNetX MNXR81823

5. biotin-carboxyl-carrier-protein:carbon-dioxide ligase (ADP-forming)
   Holocarboxylase (biotin covalent bound to Lys residue of apoC) + ATP + Bicarbonate => ADP + Carboxybiotin-carboxyl-carrier protein + proton + hydrogenphosphate  (cytoplasm)
   Genes: A471_RS07600 and unknown gene and A471_RS07605 and A471_RS19955

Subsystem: Biotin metabolism